Cell wall biosynthesis in Escherichia coli 3 2608
Subsystem of AGORA2 Escherichia coli 3 2608, a genome-scale metabolic model of Escherichia coli 3 2608, version 2.01. It holds 39 reactions and 36 genes.

1. R07384
   CMP + 2 H+ + Plasmenylethanolamine ⇌ 1-Alkenyl-2-acylglycerol + CDP-ethanolamine(1-)  (cytosol)
   Genes: WP_000964126.1 or EC32608_RS05080

2. Ethanolamine ammonia-lyase, EC 4.3.1.7
   Ethanolamine → Acetaldehyde + Ammonium  (cytosol)
   Genes: EC32608_RS16310 or (EC32608_RS16315 or WP_000372364.1) or (WP_000423729.1 or EC32608_RS23160)

3. Ethanolamine phosphorylase, EC 4.99.1.-
   Ethanolamine + phosphate → (2-Aminoethyl)phosphonate + Hydrogen peroxide  (cytosol)
   Genes: EC32608_RS11060

4. glucosamine-1-phosphate N-acetyltransferase, EC 2.3.1.157
   Acetyl-CoA + D-Glucosamine 1-phosphate → N-Acetyl-D-glucosamine 1-phosphate + CoA + H+  (cytosol)
   Genes: 869679.4.3562_5_4.peg

5. glutamine synthetase (uaaAgld), EC 6.3.1.2
   ATP + Ammonium + Undecaprenyl-diphospho-N-acetylmuramoyl-(N-acetylglucosamine)-L-alanyl-D-glutamyl-L-lysyl-D-alanyl-D-alanine → ADP + H+ + phosphate + Undecaprenyl-diphospho-N-acetylmuramoyl-(N-acetylglucosamine)-L-alanyl-D-glutaminyl-L-lysyl-D-alanyl-D-alanine  (cytosol)
   Genes: EC32608_RS08485

6. 3-hydroxybutyryl-CoA dehydrogenase, EC 1.1.1.157
   3-hydroxyadipyl-CoA + NAD+ → 2 H+ + NADH + 3-Oxoadipyl-CoA  (cytosol)

7. Hexadecanoyl(palmitoyl)-glycerol-3-phosphate O-acyltransferase
   Glycerol 3-phosphate + fa6coa,Iso-C16:0 CoA Isohexadecanoyl-CoA ⇌ 1-hexadecanoyl-sn-glycerol 3-phosphate + CoA  (cytosol)
   Genes: (EC32608_RS07555 or WP_001272796.1) or (EC32608_RS12490 and EC32608_RS24335)

8. phosphoglucosamine mutase, EC 5.4.2.10
   D-Glucosamine 1-phosphate ⇌ D-Glucosamine 6-phosphate  (cytosol)
   Genes: 869679.4.2991_3.peg

9. Stearoyl-glycerol-3-phosphate O-acyltransferase
   Glycerol 3-phosphate + Stearoyl-CoA (n-C18:0CoA) → 1-octadecanoyl-sn-glycerol 3-phosphate + CoA  (cytosol)
   Genes: (WP_001272796.1 or EC32608_RS07555) or (EC32608_RS24335 and EC32608_RS12490)

10. Tetradecanoyl-CoA(myristoyl)-glycerol-3-phosphate O-acyltransferase
   Glycerol 3-phosphate + Tetradecanoyl-CoA (n-C14:0CoA) ⇌ 1-tetradecanoyl-sn-glycerol 3-phosphate + CoA  (cytosol)
   Genes: (WP_001272796.1 or EC32608_RS07555) or (EC32608_RS24335 and EC32608_RS12490)

11. dTDP-4-amino-4,6-dideoxy-D-glucose transaminase, EC 2.6.1.59
   dTDP-4-dehydro-6-deoxy-alpha-D-glucose(2-) + L-glutamate → 2-Oxoglutarate + dTDP-4-amino-4,6-dideoxy-D-galactose  (cytosol)
   Genes: EC32608_RS08885

12. dTDP-4-amino-4,6-dideoxy-D-glucose acetyltransferase, EC 2.3.1.210
   Acetyl-CoA + dTDP-4-amino-4,6-dideoxy-D-galactose → CoA + dTDP-4-acetamido-4,6-dideoxy-D-galactose + H+  (cytosol)
   Genes: EC32608_RS08890

13. DTDP-4-Dehydrorhamnose 3, 5-Epimerase, EC 5.1.3.13
   dTDP-4-dehydro-6-deoxy-alpha-D-glucose(2-) → dTDP-4-dehydro-6-deoxy-L-mannose(2-)  (cytosol)

14. myristoyl-lipoteichoic acid synthesis (n=24), linked, N-acetylglucosamine substituted, EC 2.7.8.-
   Myristoyllipoteichoic acid (n=24), linked, unsubstituted + 24 UDP-N-acetyl-alpha-D-glucosamine(2-) ⇌ 24 H+ + Myristoyllipoteichoic acid (n=24), linked, N-acetyl-D-glucosamine + 24 UDP  (cytosol)
   Genes: EC32608_RS08920

15. palmitoyl-lipoteichoic acid synthesis (n=24), linked, N-acetylglucosamine substituted, EC 2.7.8.-
   Palmitoyllipoteichoic acid (n=24), linked, unsubstituted + 24 UDP-N-acetyl-alpha-D-glucosamine(2-) ⇌ 24 H+ + Palmitoyllipoteichoic acid (n=24), linked, N-acetyl-D-glucosamine + 24 UDP  (cytosol)
   Genes: EC32608_RS08920

16. stearoyl-lipoteichoic acid synthesis (n=24), linked, N-acetylglucosamine substituted, EC 2.7.8.-
   Stearoyllipoteichoic acid (n=24), linked, unsubstituted + 24 UDP-N-acetyl-alpha-D-glucosamine(2-) ⇌ 24 H+ + Stearoyllipoteichoic acid (n=24), linked, N-acetyl-D-glucosamine + 24 UDP  (cytosol)
   Genes: EC32608_RS08920

17. anteisopentadecanoyl-lipoteichoic acid synthesis (n=24), linked, N-acetylglucosamine substituted, EC 2.7.8.-
   Anteisopentadecanoyllipoteichoic acid (n=24), linked, unsubstituted + 24 UDP-N-acetyl-alpha-D-glucosamine(2-) ⇌ Anteisopentadecanoyllipoteichoic acid (n=24), linked, N-acetyl-D-glucosamine + 24 H+ + 24 UDP  (cytosol)
   Genes: EC32608_RS08920

18. anteisoheptadecanoyl-lipoteichoic acid synthesis (n=24), linked, N-acetylglucosamine substituted, EC 2.7.8.-
   Anteisoheptadecanoyllipoteichoic acid (n=24), linked, unsubstituted + 24 UDP-N-acetyl-alpha-D-glucosamine(2-) ⇌ Anteisoheptadecanoyllipoteichoic acid (n=24), linked, N-acetyl-D-glucosamine + 24 H+ + 24 UDP  (cytosol)
   Genes: EC32608_RS08920

19. isotetradecanoyl-lipoteichoic acid synthesis (n=24), linked, N-acetylglucosamine substituted, EC 2.7.8.-
   Isotetradecanoyllipoteichoic acid (n=24), linked, unsubstituted + 24 UDP-N-acetyl-alpha-D-glucosamine(2-) ⇌ 24 H+ + Isotetradecanoyllipoteichoic acid (n=24), linked, N-acetyl-D-glucosamine + 24 UDP  (cytosol)
   Genes: EC32608_RS08920

20. isopentadecanoyl-lipoteichoic acid synthesis (n=24), linked, N-acetylglucosamine substituted, EC 2.7.8.-
   Isopentadecanoyllipoteichoic acid (n=24), linked, unsubstituted + 24 UDP-N-acetyl-alpha-D-glucosamine(2-) ⇌ 24 H+ + Isopentadecanoyllipoteichoic acid (n=24), linked, N-acetyl-D-glucosamine + 24 UDP  (cytosol)
   Genes: EC32608_RS08920

21. isohexadecanoyl-lipoteichoic acid synthesis (n=24), linked, N-acetylglucosamine substituted, EC 2.7.8.-
   Isohexadecanoyllipoteichoic acid (n=24), linked, unsubstituted + 24 UDP-N-acetyl-alpha-D-glucosamine(2-) ⇌ 24 H+ + Isohexadecanoyllipoteichoic acid (n=24), linked, N-acetyl-D-glucosamine + 24 UDP  (cytosol)
   Genes: EC32608_RS08920

22. isoheptadecanoyl-lipoteichoic acid synthesis (n=24), linked, N-acetylglucosamine substituted, EC 2.7.8.-
   Isoheptadecanoyllipoteichoic acid (n=24), linked, unsubstituted + 24 UDP-N-acetyl-alpha-D-glucosamine(2-) ⇌ 24 H+ + Isoheptadecanoyllipoteichoic acid (n=24), linked, N-acetyl-D-glucosamine + 24 UDP  (cytosol)
   Genes: EC32608_RS08920

23. UDP-N-acetylenolpyruvoylglucosamine reductase, EC 1.1.1.158
   H+ + NADPH + UDP-N-acetyl-3-O-(1-carboxyvinyl)-D-glucosamine → NADP+ + UDP-N-acetylmuramate  (cytosol)
   Genes: EC32608_RS07925 or WP_001016695.1

24. UDP-N-acetylmuramoyl-L-alanine synthetase, EC 6.3.2.8
   L-alanine + ATP + UDP-N-acetylmuramate → ADP + H+ + phosphate + UDP-N-acetylmuramoyl-L-alanine  (cytosol)
   Genes: EC32608_RS05060 or (WP_000919231.1 or WP_000044868.1)

25. UDP-N-acetylmuramoyl-L-alanyl-D-glutamate synthetase, EC 6.3.2.9
   ATP + D-Glutamate + UDP-N-acetylmuramoyl-L-alanine → ADP + H+ + phosphate + UDP-N-acetylmuramoyl-L-alanyl-D-glutamate  (cytosol)
   Genes: EC32608_RS05075

26. UDP-N-acetylmuramoyl-L-alanyl-D-glutamate:L-lysine ligase
   ATP + L-lysine + UDP-N-acetylmuramoyl-L-alanyl-D-glutamate ⇌ ADP + H+ + phosphate + UDP-N-acetylmuramoyl-L-alanyl-alpha-D-glutamyl-L-lysine  (cytosol)
   Genes: EC32608_RS13780 or WP_000192748.1

27. UDP-N-acetylmuramoyl-L-alanyl-D-glutamyl-meso-2,6-diaminopimelate synthetase, EC 6.3.2.13
   meso-2,6-Diaminoheptanedioate + ATP + UDP-N-acetylmuramoyl-L-alanyl-D-glutamate → ADP + H+ + phosphate + UDP-N-acetylmuramoyl-L-alanyl-D-gamma-glutamyl-meso-2,6-diaminopimelate  (cytosol)
   Genes: EC32608_RS05090

28. UDP-N-acetylmuramoyl-L-alanyl-D-glutamyl-meso-2,6-diaminopimeloyl-D-alanyl-D-alanine synthetase, EC 6.3.2.15
   D-Alanyl-D-alanine + ATP + UDP-N-acetylmuramoyl-L-alanyl-D-gamma-glutamyl-meso-2,6-diaminopimelate → ADP + H+ + phosphate + UDP-N-acetylmuramoyl-L-alanyl-D-glutamyl-meso-2,6-diaminopimeloyl-D-alanyl-D-alanine  (cytosol)

29. phospho-N-acetylmuramoyl-pentapeptide-transferase (meso-2,6-diaminopimelate), EC 2.7.8.13
   Undecaprenyl phosphate + UDP-N-acetylmuramoyl-L-alanyl-D-glutamyl-meso-2,6-diaminopimeloyl-D-alanyl-D-alanine → Undecaprenyl-diphospho-N-acetylmuramoyl-L-alanyl-D-glutamyl-meso-2,6-diaminopimeloyl-D-alanyl-D-alanine + UMP  (cytosol)
   Genes: EC32608_RS05080 or WP_000964126.1

30. UDP-N-acetylglucosamine-N-acetylmuramyl-(pentapeptide)pyrophosphoryl-undecaprenol N-acetylglucosamine transferase, EC 2.4.1.227
   UDP-N-acetyl-alpha-D-glucosamine(2-) + Undecaprenyl-diphospho-N-acetylmuramoyl-L-alanyl-D-glutamyl-meso-2,6-diaminopimeloyl-D-alanyl-D-alanine → H+ + Undecaprenyl-diphospho-N-acetylmuramoyl-(N-acetylglucosamine)-L-ala-D-glu-meso-2,6-diaminopimeloyl-D-ala-D-ala + UDP  (cytosol)
   Genes: EC32608_RS05065 or WP_000016559.1

31. glutamine synthetase (uaagmda), EC 6.3.1.2
   ATP + Ammonium + Undecaprenyl-diphospho-N-acetylmuramoyl-(N-acetylglucosamine)-L-ala-D-glu-meso-2,6-diaminopimeloyl-D-ala-D-ala → ADP + H+ + phosphate + Undecaprenyl-diphospho-N-acetylmuramoyl-(N-acetylglucosamine)-L-alanyl-D-glutaminyl-meso-2,6-diaminopimeloyl-D-alanyl-D-alanine  (cytosol)
   Genes: EC32608_RS08485

32. Peptidoglycan subunit synthesis
   Peptidoglycan polymer (n-1 subunits) + H+ + Undecaprenyl-diphospho-N-acetylmuramoyl-(N-acetylglucosamine)-L-ala-D-glu-meso-2,6-diaminopimeloyl-D-ala-D-ala → Peptidoglycan polymer (n subunits) + CO2 + Undecaprenyl diphosphate  (cytosol)
   Genes: EC32608_RS10930 or EC32608_RS04785

33. undecaprenyl-diphosphatase, EC 3.6.1.27
   H2O + Undecaprenyl diphosphate → H+ + phosphate + Undecaprenyl phosphate  (cytosol)
   Genes: WP_000892317.1 or EC32608_RS12500 or WP_001305111.1

34. UDP-N-acetylglucosamine:undecaprenylphosphate N-acetylglucosamine -1-phosphate transferase, EC 2.7.8.33
   UDP-N-acetyl-alpha-D-glucosamine(2-) + Undecaprenyl phosphate → UMP + Undecaprenyl diphospho N-acetyl-glucosamine  (cytosol)
   Genes: EC32608_RS08920

35. phospho-N-acetylmuramoyl-pentapeptide-transferase (gamma-glutamate), EC 2.7.8.13
   UDP-N-acetylmuramoyl-L-alanyl-gamma-D-glutamyl-L-lysyl-D-alanyl-D-alanine + Undecaprenyl phosphate → Undecaprenyl-diphospho-N-acetylmuramoyl-L-alanyl-gamma-D-glutamyl-L-lysyl-D-alanyl-D-alanine + UMP  (cytosol)
   Genes: WP_000964126.1 or EC32608_RS05080

36. UDP-N-acetylglucosamine-N-acetylmuramyl-(pentapeptide)pyrophosphoryl-undecaprenol N-acetylglucosamine transferase, EC 2.4.1.227
   Undecaprenyl-diphospho-N-acetylmuramoyl-L-alanyl-gamma-D-glutamyl-L-lysyl-D-alanyl-D-alanine + UDP-N-acetyl-alpha-D-glucosamine(2-) → H+ + Undecaprenyl-diphospho-N-acetylmuramoyl-(N-acetylglucosamine)-L-alanyl-gamma-D-glutamyl-L-lysyl-D-alanyl-D-alanine + UDP  (cytosol)
   Genes: EC32608_RS05065 or WP_000016559.1

37. glutamine synthetase (uaaGgla), EC 6.3.1.2
   ATP + Ammonium + Undecaprenyl-diphospho-N-acetylmuramoyl-(N-acetylglucosamine)-L-alanyl-gamma-D-glutamyl-L-lysyl-D-alanyl-D-alanine → ADP + H+ + phosphate + Undecaprenyl-diphospho-N-acetylmuramoyl-(N-acetylglucosamine)-L-alanyl-D-isoglutaminyl-L-lysyl-D-alanyl-D-alanine  (cytosol)
   Genes: EC32608_RS08485

38. Undecaprenyl diphosphate synthase, EC 2.5.1.31
   Farnesyl diphosphate + 8 Isopentenyl diphosphate → 8 Diphosphate + Undecaprenyl diphosphate  (cytosol)
   Genes: EC32608_RS04670

39. URFGTT, EC 2.1.1.-
   2-Octaprenyl-6-methoxy-1,4-benzoquinone + S-Adenosyl-L-methionine → 2-Octaprenyl-3-methyl-6-methoxy-1,4-benzoquinone + S-Adenosyl-L-homocysteine + H+  (cytosol)
   Genes: 869679.4.3656_13.peg